SRR9220471.asm1 (Gibbons-Lab/2021_microbiome_course_data): Nitrogen metabolism
Organism: an organism or community that the file does not name
6 reactions and 4 genes.
The model file names no subsystems; reactions are grouped by the subsystem or pathway that their identifiers have in BiGG, VMH, KEGG or MetaCyc, so a group may be only a fragment of its pathway.

1. Allantoinase (ALLTN), EC 3.5.2.5
   Allantoin + H2O -> Allantoate + H+  (cytosol)
   Genes: k141_21_236

2. Carboxylic acid dissociation (H2CO3D)
   CO2 + H2O <-> Carbonic acid  (cytosol)
   Genes: k141_19_37

3. Nitrite Reductase (Ubiquinole-8, periplasm) (NTRIR3pp)
   2 H+ [periplasm] + Nitrite [periplasm] + 3 Ubiquinol-8 [cytosol] -> 2 H2O [periplasm] + Ammonium [periplasm] + 3 Ubiquinone-8 [cytosol]

4. Ureidoglycolate hydrolase (UGLYCH), EC 3.5.1.116, 3.5.3.19
   H2O + 2 H+ + (-)-Ureidoglycolate -> CO2 + Glyoxylate + 2 Ammonium  (cytosol)

5. Glutamate dehydrogenase (NAD) (GDH1), EC 1.4.1.2, 1.4.1.3, 1.4.1.4
   L-Glutamate + H2O + Nicotinamide adenine dinucleotide <-> 2-Oxoglutarate + 2 H+ + Nicotinamide adenine dinucleotide - reduced + Ammonia  (cytosol)
   Genes: k141_19_31

6. L-glutamate ferredoxin oxidoreductase (GLMS_syn), EC 1.4.7.1
   2-Oxoglutarate + 2 Reduced ferredoxin + L-Glutamine + 2 H+ -> 2 Oxidized ferredoxin + 2 L-Glutamate  (cytosol)
   Genes: k141_21_248